Reactions with no subsystem in Lacticaseibacillus paracasei subsp. tolerans Lpl7 (part 1 of 2)
Subsystem of Lactobacillus paracasei subsp. tolerans Lpl7 (Tjmoutinho/Lactobacillus), a genome-scale metabolic model of Lacticaseibacillus paracasei subsp. tolerans Lpl7. It holds 292 reactions and 216 genes.

reaction | equation | compartment | EC | gene rule | PMID
N-Acyl-L-aspartate amidohydrolase | H2O + N-Acyl-L-aspartate ⇌ L-Aspartate + Carboxylic acid | cytosol | 3.5.1.15 | 1256230_._3_._peg_._1992 | -
aminopeptidase | H2O + gly-asp-L ⇌ Glycine + L-Aspartate | cytosol | 3.4.13.18 | 1256230_._3_._peg_._2197 or (1256230_._3_._peg_._2511 or 1256230_._3_._peg_._359) | -
Gly-Phe aminopeptidase | H2O + Gly-Phe ⇌ Glycine + L-Phenylalanine | cytosol | 3.4.11.2 | 1256230_._3_._peg_._2197 or (1256230_._3_._peg_._2511 or 1256230_._3_._peg_._359) | -
aminopeptidase | H2O + L-alanylglycine ⇌ Glycine + L-Alanine | cytosol | 3.4.13.18 | 1256230_._3_._peg_._2197 or (1256230_._3_._peg_._2511 or 1256230_._3_._peg_._359) | -
Gly-Try aminopeptidase | H2O + Gly-Tyr ⇌ Glycine + L-Tyrosine | cytosol | 3.4.11.2 | 1256230_._3_._peg_._2197 or (1256230_._3_._peg_._2511 or 1256230_._3_._peg_._359) | -
aminopeptidase | H2O + Gly-Gln ⇌ Glycine + L-Glutamine | cytosol | 3.4.13.18 | 1256230_._3_._peg_._2197 or (1256230_._3_._peg_._2511 or 1256230_._3_._peg_._359) | -
Gly-Cys aminopeptidase | H2O + Gly-Cys ⇌ Glycine + L-Cysteine | cytosol | 3.4.11.2 | 1256230_._3_._peg_._2197 or (1256230_._3_._peg_._2511 or 1256230_._3_._peg_._359) | -
methionyl aminopeptidase | H2O + gly-glu-L ⇌ L-Glutamate + Glycine | cytosol | - | 1256230_._3_._peg_._2197 or (1256230_._3_._peg_._2511 or 1256230_._3_._peg_._359) | -
10-Formyltetrahydrofolate:L-glutamate ligase (ADP-forming) | ATP + L-Glutamate + 10-Formyltetrahydrofolate → ADP + Phosphate + H+ + 10-Formyl-THF-L-glutamate | cytosol | 6.3.2.12, 6.3.2.17 | 1256230_._3_._peg_._550 and 1256230_._3_._peg_._550 | -
methionyl aminopeptidase | H2O + ala-L-glu-L ⇌ L-Glutamate + L-Alanine | cytosol | - | 1256230_._3_._peg_._2197 or (1256230_._3_._peg_._2511 or 1256230_._3_._peg_._359) | -
4-Hydroxy-L-glutamate:2-oxoglutarate aminotransferase | 2-Oxoglutarate + 4-Hydroxy-L-glutamate ⇌ L-Glutamate + 4-Hydroxy-2-oxoglutarate | cytosol | 2.6.1.23 | 1256230_._3_._peg_._191 or 1256230_._3_._peg_._2510 | -
ATP:L-glutamate 1-phosphotransferase | ATP + L-Glutamate + H+ ⇌ ADP + L-Glutamyl 1-phosphate | cytosol | 2.7.2.13 | 1256230_._3_._peg_._788 | -
GramPositiveBiomass auto biomass | 41.2914 ATP + 0.00793966 NAD + 0.00793966 NADP + 0.00793966 CoA + 0.00793966 FAD + 0.00793966 Pyridoxal phosphate + 0.00793966 S-Adenosyl-L-methionine + 0.261005 L-Glutamate + 0.00793966 Heme + 0.00793966 Mn2+ + 0.409331 Glycine + 0.00793966 Zn2+ + 0.267561 L-Alanine + 0.0424026 GTP + 0.323695 L-Lysine + 0.148326 L-Aspartate + 0.00793966 GSH + 0.00793966 Sulfate + 0.193398 L-Arginine + 0.0261242 CTP + 0.261005 L-Glutamine + 0.216753 L-Serine + 0.00793966 TPP + 0.00793966 Cu2+ + 0.113498 L-Methionine + 0.0282247 UTP + 0.00793966 Ca2+ + 0.0544956 L-Tryptophan + 0.176189 L-Phenylalanine + 41.257 H+ + 0.11104 L-Tyrosine + 0.056954 L-Cysteine + 0.00793966 Tetrahydrofolate + 0.00793966 Cl- + 0.34746 L-Leucine + 0.0144584 dATP + 0.00793966 Putrescine + 0.0819482 L-Histidine + 0.161028 L-Proline + 0.148326 L-Asparagine + 0.00793966 Co2+ + 0.307716 L-Valine + 0.186842 L-Threonine + 0.00793966 Calomide + 0.00793966 10-Formyltetrahydrofolate + 0.00793966 K+ + 0.00793966 Riboflavin + 0.012416 dGTP + 0.00793966 Mg + 0.00793966 Spermidine + 0.270429 L-Isoleucine + 0.00793966 5-Methyltetrahydrofolate + 0.012416 dCTP + 0.0144584 TTP + 0.00793966 Siroheme + 0.00180606 Bactoprenyl diphosphate + 0.00793966 Fe2+ + 0.00793966 fe3 + 0.00180606 tcam + 0.00793966 ACP + 0.00793966 2-Demethylmenaquinone 8 + 0.00793966 Menaquinone 8 + 0.00858713 phosphatidylethanolamine dioctadecanoyl + 0.00858713 Phosphatidylglycerol dioctadecanoyl + 0.00793966 Ubiquinone-8 + 0.00180606 Peptidoglycan polymer (n subunits) + 0.00180606 glycerol teichoic acid (n=45), linked, unsubstituted + 0.00180606 glycerol teichoic acid (n=45), linked, D-ala substituted + 0.00180606 glycerol teichoic acid (n=45), linked, glucose substituted + 0.00858713 Diisoheptadecanoylphosphatidylethanolamine + 0.00858713 Dianteisoheptadecanoylphosphatidylethanolamine + 0.00858713 Diisoheptadecanoylphosphatidylglycerol + 0.00858713 Dianteisoheptadecanoylphosphatidylglycerol + 0.00180606 Stearoyllipoteichoic acid (n=24), linked, unsubstituted + 0.00180606 Isoheptadecanoyllipoteichoic acid (n=24), linked, unsubstituted + 0.00180606 Anteisoheptadecanoyllipoteichoic acid (n=24), linked, unsubstituted + 0.00180606 Stearoyllipoteichoic acid (n=24), linked, glucose substituted + 0.00180606 Isoheptadecanoyllipoteichoic acid (n=24), linked, glucose substituted + 0.00180606 Anteisoheptadecanoyllipoteichoic acid (n=24), linked, glucose substituted + 0.00180606 Stearoyllipoteichoic acid (n=24), linked, N-acetyl-D-glucosamine + 0.00180606 Isoheptadecanoyllipoteichoic acid (n=24), linked, N-acetyl-D-glucosamine + 0.00180606 Anteisoheptadecanoyllipoteichoic acid (n=24), linked, N-acetyl-D-glucosamine + 0.00180606 Stearoyllipoteichoic acid (n=24), linked, D-alanine substituted + 0.00180606 Isoheptadecanoyllipoteichoic acid (n=24), linked, D-alanine substituted + 0.00180606 Anteisoheptadecanoyllipoteichoic acid (n=24), linked, D-alanine substituted + 0.00858713 Stearoylcardiolipin (B. subtilis) + 0.00858713 Isoheptadecanoylcardiolipin (B. subtilis) + 0.00858713 Anteisoheptadecanoylcardiolipin (B. subtilis) + Protein biosynthesis + DNA replication + RNA transcription → 45.354 H2O + 41.257 ADP + 41.2491 Phosphate + 0.184895 PPi + 0.00793966 Dimethylbenzimidazole + 0.00793966 Cobinamide + Biomass + 0.00793966 apo-ACP + 0.00722423 Peptidoglycan polymer (n-1 subunits) | cytosol | - | - | -
Peptidoglycan subunit synthesis | Undecaprenyl-diphospho-N-acetylmuramoyl--N-acetylglucosamine-L-ala-D-glu-meso-2-6-diaminopimeloyl-D-ala-D-ala + Peptidoglycan polymer (n-1 subunits) ⇌ Bactoprenyl diphosphate + Peptidoglycan polymer (n subunits) | cytosol | - | 1256230_._3_._peg_._1580 or 1256230_._3_._peg_._186 or 1256230_._3_._peg_._441 | -
Teichoic acid (glucose substituted) export | Prenol-45n teichoic acid-glucose substituted + Peptidoglycan polymer (n-1 subunits) → H+ + Undecaprenylphosphate + glycerol teichoic acid (n=45), linked, glucose substituted | cytosol | 3.6.3.40 | - | -
Teichoic acid (D-alanine substituted) export | Prenol-45n teichoic acid-alanine substituted + Peptidoglycan polymer (n-1 subunits) → H+ + Undecaprenylphosphate + glycerol teichoic acid (n=45), linked, D-ala substituted | cytosol | 3.6.3.40 | - | -
Teichoic acid (unsubstituted) export | Prenol-45n teichoic acid + Peptidoglycan polymer (n-1 subunits) → H+ + Undecaprenylphosphate + glycerol teichoic acid (n=45), linked, unsubstituted | cytosol | 3.6.3.40 | - | -
methionyl aminopeptidase | H2O + ala-L-Thr-L ⇌ L-Alanine + L-Threonine | cytosol | - | 1256230_._3_._peg_._2197 or (1256230_._3_._peg_._2511 or 1256230_._3_._peg_._359) | -
aminopeptidase | H2O + Ala-Gln ⇌ L-Alanine + L-Glutamine | cytosol | 3.4.13.18 | 1256230_._3_._peg_._2197 or (1256230_._3_._peg_._2511 or 1256230_._3_._peg_._359) | -
aminopeptidase | H2O + ala-L-asp-L ⇌ L-Alanine + L-Aspartate | cytosol | 3.4.13.18 | 1256230_._3_._peg_._2197 or (1256230_._3_._peg_._2511 or 1256230_._3_._peg_._359) | -
aminopeptidase | H2O + Ala-His ⇌ L-Alanine + L-Histidine | cytosol | 3.4.13.18 | 1256230_._3_._peg_._2197 or (1256230_._3_._peg_._2511 or 1256230_._3_._peg_._359) | -
methionyl aminopeptidase | H2O + H+ + met-L-ala-L ⇌ L-Alanine + L-Methionine | cytosol | - | 1256230_._3_._peg_._2197 or (1256230_._3_._peg_._2511 or 1256230_._3_._peg_._359) | -
aminopeptidase | H2O + Gly-Met ⇌ Glycine + L-Methionine | cytosol | 3.4.13.18 | 1256230_._3_._peg_._2197 or (1256230_._3_._peg_._2511 or 1256230_._3_._peg_._359) | -
Gly-Leu aminopeptidase | H2O + Gly-Leu ⇌ Glycine + L-Leucine | cytosol | 3.4.11.2 | 1256230_._3_._peg_._2197 or (1256230_._3_._peg_._2511 or 1256230_._3_._peg_._359) | -
Glycodeoxycholate amidohydrolase | H2O + Glycodeoxycholate ⇌ Glycine + Deoxycholate | cytosol | 3.5.1.24 | 1256230_._3_._peg_._1601 or 1256230_._3_._peg_._2635 | -
methionyl aminopeptidase | H2O + gly-asn-L ⇌ Glycine + L-Asparagine | cytosol | - | 1256230_._3_._peg_._2197 or (1256230_._3_._peg_._2511 or 1256230_._3_._peg_._359) | -
Taurodeoxycholate amidohydrolase | H2O + Taurodeoxycholate ⇌ Taurine + Deoxycholate | cytosol | 3.5.1.24 | 1256230_._3_._peg_._1601 or 1256230_._3_._peg_._2635 | -
N(alpha)-Benzyloxycarbonyl-L-leucine urethanehydrolase | H2O + H+ + N(alpha)-Benzyloxycarbonyl-L-leucine ⇌ CO2 + L-Leucine + Phenylcarbinol | cytosol | 3.5.1.64 | 1256230_._3_._peg_._262 | -
L-Histidinol:NAD+ oxidoreductase | H2O + 2 NAD + L-Histidinol ⇌ 2 NADH + 3 H+ + L-Histidine | cytosol | 1.1.1.23 | 1256230_._3_._peg_._137 | -
thiazole phosphate synthesis | ATP + L-Tyrosine + L-Cysteine + 1-deoxy-D-xylulose5-phosphate → H2O + CO2 + PPi + AMP + L-Alanine + 2 H+ + 4-Methyl-5--2-phosphoethyl-thiazole + 4-Hydroxy-benzylalcohol | cytosol | - | 1256230_._3_._peg_._511 | -
O-Acylcarnitine acylhydrolase | H2O + O-Acylcarnitine ⇌ Carboxylic acid + H+ + Carnitine | cytosol | 3.1.1.28 | 1256230_._3_._peg_._728 | -
Acyl-CoA hydrolase | H2O + Acyl-CoA ⇌ CoA + Carboxylic acid + 2 H+ | cytosol | 3.1.2.18, 3.1.2.19, 3.1.2.20 | 1256230_._3_._peg_._881 | -
palmitoyl-lipoteichoic acid synthesis (n=24), linked, glucose substituted | 24 UDP-glucose + Palmitoyllipoteichoic acid (n=24), linked, unsubstituted ⇌ 24 UDP + Palmitoyllipoteichoic acid (n=24), linked, glucose substituted | cytosol | 2.4.1.52 | 1256230_._3_._peg_._254 or 1256230_._3_._peg_._255 or 1256230_._3_._peg_._712 or 1256230_._3_._peg_._713 | -
FACOAL160(ISO) | ATP + CoA + fa6 → PPi + AMP + fa6coa | cytosol | 6.2.1.3 | 1256230_._3_._peg_._2070 | -
14-methyl-pentadecanoyl-ACP:[acyl-carrier-protein] transferase | CoA + 2 H+ + 14-methyl-pentadecanoyl-ACP ⇌ fa6coa + ACP | cytosol | 2.3.1.0 | 1256230_._3_._peg_._1790 | -
[Acyl-carrier-protein] acetyltransferase | CoA + Myristoyl-ACP ⇌ Myristoyl-CoA + ACP | cytosol | - | 1256230_._3_._peg_._1790 | -
stearyl-ACP:[acyl-carrier-protein] transferase | CoA + H+ + Octodecanoyl-ACP ⇌ strcoa + ACP | cytosol | 2.3.1.3 | 1256230_._3_._peg_._1790 | -
13-methyl-tetra-decanoyl-ACP:[acyl-carrier-protein] transferase | CoA + 2 H+ + 13-methyl-tetra-decanoyl-ACP ⇌ fa3coa + ACP | cytosol | 2.3.1.0 | 1256230_._3_._peg_._1790 | -
2-methylbutanoyl-CoA:[acyl-carrier-protein] transferase | 2-Methylbutyryl-CoA + ACP ⇌ CoA + H+ + 2-methylbutyryl-ACP | cytosol | 2.3.1.0 | 1256230_._3_._peg_._1790 | -
4-methyl-3-oxo-hexanoyl-ACP:malonyl-[acyl-carrier-protein] C-acyltransferase (decarboxylating) | Malonyl-acyl-carrierprotein- + 2-methylbutyryl-ACP → CO2 + ACP + 4-methyl-3-oxo-hexanoyl-ACP | cytosol | 2.3.1.0 | 1256230_._3_._peg_._1788 and 1256230_._3_._peg_._1793 | -
2-methylpropionyl-CoA:[acyl-carrier-protein] transferase | Isobutyryl-CoA + ACP ⇌ CoA + H+ + isobutyryl-ACP | cytosol | 2.3.1.0 | 1256230_._3_._peg_._1790 | -
2-methylpropionyl-ACP:malonyl-[acyl-carrier-protein] C-acyltransferase (decarboxylating) | Malonyl-acyl-carrierprotein- + isobutyryl-ACP → CO2 + ACP + 4-methyl-3-oxo-pentanoyl-ACP | cytosol | 2.3.1.0 | 1256230_._3_._peg_._1788 and 1256230_._3_._peg_._1793 | -
14-methyl-hexa-decanoyl-ACP:[acyl-carrier-protein] transferase | CoA + 2 H+ + 14-methyl-hexa-decanoyl-ACP ⇌ fa12coa + ACP | cytosol | 2.3.1.0 | 1256230_._3_._peg_._1790 | -
anteisoheptadecanoyl-glycerol-3-phosphate O-acyltransferase | Glycerol-3-phosphate + fa12coa → CoA + 1-anteisoheptadecanoyl-sn-glycerol 3-phosphate | cytosol | 2.3.1.15 | - | -
anteisoheptadecanoyl-1-acylglycerol-3-phosphate O-acyltransferase | fa12coa + 1-anteisoheptadecanoyl-sn-glycerol 3-phosphate → CoA + H+ + 1,2-dianteisoheptadecanoyl-sn-glycerol 3-phosphate | cytosol | 2.3.1.51 | - | -
anteisoheptadecanoyl-Diacylglycerol kinase | ATP + 1,2-Dianteisoheptadecanoyl-sn-glycerol ⇌ ADP + 1,2-dianteisoheptadecanoyl-sn-glycerol 3-phosphate | cytosol | 2.7.1.107 | 1256230_._3_._peg_._217 | -
anteisoheptadecanoyl-phosphatidate cytidylyltransferase | CTP + 1,2-dianteisoheptadecanoyl-sn-glycerol 3-phosphate ⇌ PPi + H+ + CDP-1,2-dianteisoheptadecanoylglycerol | cytosol | 2.7.7.41 | 1256230_._3_._peg_._294 | -
anteisoheptadecanoyl-CDPdiacylglycerol:sn-glycerol-3-phosphate 3-phosphatidyltransferase | Glycerol-3-phosphate + CDP-1,2-dianteisoheptadecanoylglycerol ⇌ CMP + Dianteisoheptadecanoylphosphatidylglycerophosphate | cytosol | 2.7.8.5 | 1256230_._3_._peg_._742 | -
anteisoheptadecanoyl-Phosphatidylglycerophosphate phosphohydrolase | H2O + Dianteisoheptadecanoylphosphatidylglycerophosphate → Phosphate + H+ + Dianteisoheptadecanoylphosphatidylglycerol | cytosol | 3.1.3.27 | - | -
anteisoheptadecanoyl-cardiolipin synthase | 2 Dianteisoheptadecanoylphosphatidylglycerol → Glycerol + Anteisoheptadecanoylcardiolipin (B. subtilis) | cytosol | - | - | -
Glycerophosphodiester phosphodiesterase (Glycerophosphoglycerol) | H2O + Glycerophosphoglycerol ⇌ H+ + Glycerol-3-phosphate + Glycerol | cytosol | 3.1.4.46 | 1256230_._3_._peg_._1584 or 1256230_._3_._peg_._1985 or 1256230_._3_._peg_._448 | -
isopentadecanoyl-CDPdiacylglycerol:sn-glycerol-3-phosphate 3-phosphatidyltransferase | Glycerol-3-phosphate + CDP-1,2-diisopentadecanoylglycerol ⇌ CMP + Diisopentadecanoylphosphatidylglycerophosphate | cytosol | 2.7.8.5 | 1256230_._3_._peg_._742 | -
anteisopentadecanoyl-CDPdiacylglycerol:sn-glycerol-3-phosphate 3-phosphatidyltransferase | Glycerol-3-phosphate + CDP-1,2-dianteisopentadecanoylglycerol ⇌ CMP + Dianteisopentadecanoylphosphatidylglycerophosphate | cytosol | 2.7.8.5 | 1256230_._3_._peg_._742 | -
Phosphatidylglycerol synthase (n-C16:0) | Glycerol-3-phosphate + CDP-1,2-dihexadecanoylglycerol ⇌ CMP + Phosphatidylglycerophosphate dihexadecanoyl | cytosol | 2.7.8.5 | 1256230_._3_._peg_._742 | -
Phosphatidylglycerol synthase (n-C18:1) | Glycerol-3-phosphate + CDP-1,2-dioctadec-11-enoylglycerol ⇌ CMP + Phosphatidylglycerophosphate dioctadec-11-enoyl | cytosol | 2.7.8.5 | 1256230_._3_._peg_._742 | -
isohexadecanoyl-CDPdiacylglycerol:sn-glycerol-3-phosphate 3-phosphatidyltransferase | Glycerol-3-phosphate + CDP-1,2-diisohexadecanoylglycerol ⇌ CMP + Diisohexadecanoylphosphatidylglycerophosphate | cytosol | 2.7.8.5 | 1256230_._3_._peg_._742 | -
glycerol-3-phosphate dehydrogenase (menaquinone-8) | Glycerol-3-phosphate + Menaquinone 8 → Glycerone-phosphate + Menaquinol 8 | cytosol | 1.1.99.5 | 1256230_._3_._peg_._1734 | -
Phosphatidylglycerol synthase (n-C18:0) | Glycerol-3-phosphate + CDP-1,2-dioctadecanoylglycerol ⇌ CMP + Phosphatidylglycerophosphate dioctadecanoyl | cytosol | 2.7.8.5 | 1256230_._3_._peg_._742 | -
Phosphatidylglycerol synthase (n-C14:1) | Glycerol-3-phosphate + CDP-1,2-ditetradec-7-enoylglycerol ⇌ CMP + Phosphatidylglycerophosphate ditetradec-7-enoyl | cytosol | 2.7.8.5 | 1256230_._3_._peg_._742 | -
Phosphatidylglycerol synthase (n-C14:0) | Glycerol-3-phosphate + CDP-1,2-ditetradecanoylglycerol ⇌ CMP + Phosphatidylglycerophosphate ditetradecanoyl | cytosol | 2.7.8.5 | 1256230_._3_._peg_._742 | -
isoheptadecanoyl-CDPdiacylglycerol:sn-glycerol-3-phosphate 3-phosphatidyltransferase | Glycerol-3-phosphate + CDP-1,2-diisoheptadecanoylglycerol ⇌ CMP + Diisoheptadecanoylphosphatidylglycerophosphate | cytosol | 2.7.8.5 | 1256230_._3_._peg_._742 | -
isoheptadecanoyl-Phosphatidylglycerophosphate phosphohydrolase | H2O + Diisoheptadecanoylphosphatidylglycerophosphate → Phosphate + H+ + Diisoheptadecanoylphosphatidylglycerol | cytosol | 3.1.3.27 | - | -
isoheptadecanoyl-cardiolipin synthase | 2 Diisoheptadecanoylphosphatidylglycerol → Glycerol + Isoheptadecanoylcardiolipin (B. subtilis) | cytosol | - | - | -
isotetradecanoyl-CDPdiacylglycerol:sn-glycerol-3-phosphate 3-phosphatidyltransferase | Glycerol-3-phosphate + CDP-1,2-diisotetradecanoylglycerol ⇌ CMP + Diisotetradecanoylphosphatidylglycerophosphate | cytosol | 2.7.8.5 | 1256230_._3_._peg_._742 | -
Phosphatidylglycerol synthase (n-C12:0) | Glycerol-3-phosphate + CDP-1,2-didodecanoylglycerol ⇌ CMP + Phosphatidylglycerophosphate didodecanoyl | cytosol | 2.7.8.5 | 1256230_._3_._peg_._742 | -
Phosphatidylglycerol synthase (n-C16:1) | Glycerol-3-phosphate + CDP-1,2-dihexadec-9-enoylglycerol ⇌ CMP + Phosphatidylglycerophosphate dihexadec-9-enoyl | cytosol | 2.7.8.5 | 1256230_._3_._peg_._742 | -
Lysophospholipase L2 (2-acylglycerophosphotidate, n-C18:0) | 2 H+ + Glycerol-3-phosphate + ocdca → H2O + 2-octadecanoyl-sn-glycerol 3-phosphate | cytosol | 3.1.1.5 | - | -
Phospholipase A1 (phosphatidate, n-C18:0) (periplasm) | H+ + ocdca + 2-octadecanoyl-sn-glycerol 3-phosphate → H2O + 1,2-dioctadecanoyl-sn-glycerol 3-phosphate | cytosol | 3.1.1.32 | - | -
CDP-diacylglycerol synthetase (n-C18:0) | CTP + 1,2-dioctadecanoyl-sn-glycerol 3-phosphate ⇌ PPi + H+ + CDP-1,2-dioctadecanoylglycerol | cytosol | 2.7.7.41 | 1256230_._3_._peg_._294 | -
diacylglycerol kinase (n-C18:0) | ATP + 1,2-Diacyl-sn-glycerol dioctadecanoyl ⇌ ADP + 1,2-dioctadecanoyl-sn-glycerol 3-phosphate | cytosol | 2.7.1.107 | 1256230_._3_._peg_._217 | -
isoheptadecanoyl-glycerol-3-phosphate O-acyltransferase | Glycerol-3-phosphate + fa11coa → CoA + 1-isoheptadecanoyl-sn-glycerol 3-phosphate | cytosol | 2.3.1.15 | - | -
isoheptadecanoyl-1-acylglycerol-3-phosphate O-acyltransferase | fa11coa + 1-isoheptadecanoyl-sn-glycerol 3-phosphate → CoA + H+ + 1,2-diisoheptadecanoyl-sn-glycerol 3-phosphate | cytosol | 2.3.1.51 | - | -
isoheptadecanoyl-Diacylglycerol kinase | ATP + 1,2-Diisoheptadecanoyl-sn-glycerol ⇌ ADP + 1,2-diisoheptadecanoyl-sn-glycerol 3-phosphate | cytosol | 2.7.1.107 | 1256230_._3_._peg_._217 | -
isoheptadecanoyl-phosphatidate cytidylyltransferase | CTP + 1,2-diisoheptadecanoyl-sn-glycerol 3-phosphate ⇌ PPi + H+ + CDP-1,2-diisoheptadecanoylglycerol | cytosol | 2.7.7.41 | 1256230_._3_._peg_._294 | -
isoheptadecanoyl-CDPdiacylglycerol-serine O-phosphatidyltransferase | L-Serine + CDP-1,2-diisoheptadecanoylglycerol → CMP + 2 H+ + Diisoheptadecanoylphosphatidylserine | cytosol | 2.7.8.8 | - | -
isoheptadecanoyl-phosphatidylserine decarboxylase | 2 H+ + Diisoheptadecanoylphosphatidylserine → CO2 + Diisoheptadecanoylphosphatidylethanolamine | cytosol | 4.1.1.65 | - | -
anteisoheptadecanoyl-CDPdiacylglycerol-serine O-phosphatidyltransferase | L-Serine + CDP-1,2-dianteisoheptadecanoylglycerol → CMP + 2 H+ + Dianteisoheptadecanoylphosphatidylserine | cytosol | 2.7.8.8 | - | -
anteisoheptadecanoyl-phosphatidylserine decarboxylase | 2 H+ + Dianteisoheptadecanoylphosphatidylserine → CO2 + Dianteisoheptadecanoylphosphatidylethanolamine | cytosol | 4.1.1.65 | - | -
12-methyl-tetra-decanoyl-ACP:[acyl-carrier-protein] transferase | CoA + 2 H+ + 12-methyl-tetra-decanoyl-ACP ⇌ fa4coa + ACP | cytosol | 2.3.1.0 | 1256230_._3_._peg_._1790 | -
12-methyl-tridecanoyl-ACP:[acyl-carrier-protein] transferase | CoA + 2 H+ + 12-methyl-tridecanoyl-ACP ⇌ fa1coa + ACP | cytosol | 2.3.1.0 | 1256230_._3_._peg_._1790 | -
15-methyl-hexa-decanoyl-ACP:[acyl-carrier-protein] transferase | CoA + 2 H+ + 15-methyl-hexa-decanoyl-ACP ⇌ fa11coa + ACP | cytosol | 2.3.1.0 | 1256230_._3_._peg_._1790 | -
3-methylbutanoyl-CoA:[acyl-carrier-protein] transferase | Isovaleryl-CoA + ACP ⇌ CoA + H+ + isovaleryl-ACP | cytosol | 2.3.1.0 | 1256230_._3_._peg_._1790 | -
3-methylbutanoyl-ACP:malonyl-[acyl-carrier-protein] C-acyltransferase (decarboxylating) | Malonyl-acyl-carrierprotein- + isovaleryl-ACP → CO2 + ACP + 5-methyl-3-oxo-hexanoyl-ACP | cytosol | 2.3.1.0 | 1256230_._3_._peg_._1788 and 1256230_._3_._peg_._1793 | -
5-methyl-3-oxo-hexanoyl-ACP:NADP+ oxidoreductase | NADPH + H+ + 5-methyl-3-oxo-hexanoyl-ACP → NADP + 5-methyl-3-hydroxy-hexanoyl-ACP | cytosol | 1.1.1.0 | - | -
5-methyl-3-hydroxy-hexanoyl-ACP hydro-lyase | 5-methyl-3-hydroxy-hexanoyl-ACP → H2O + 5-methyl-trans-hex-2-enoyl-ACP | cytosol | 4.2.1.0 | - | -
5-methyl-trans-hex-2-enoyl-ACP:NAD+ oxidoreductase (A-specific) | NADH + H+ + 5-methyl-trans-hex-2-enoyl-ACP → NAD + 5-methyl-hexanoyl-ACP | cytosol | 1.3.1.0 | - | -
5-methyl-hexanoyl-ACP:malonyl-[acyl-carrier-protein] C-acyltransferase (decarboxylating) | Malonyl-acyl-carrierprotein- + 5-methyl-hexanoyl-ACP → CO2 + ACP + 7-methyl-3-oxo-octanoyl-ACP | cytosol | 2.3.1.0 | 1256230_._3_._peg_._1788 and 1256230_._3_._peg_._1793 | -
7-methyl-3-oxo-octanoyl-ACP:NADP+ oxidoreductase | NADPH + H+ + 7-methyl-3-oxo-octanoyl-ACP → NADP + 7-methyl-3-hydroxy-octanoyl-ACP | cytosol | 1.1.1.0 | - | -
7-methyl-3-hydroxy-octanoyl-ACP hydro-lyase | 7-methyl-3-hydroxy-octanoyl-ACP → H2O + 7-methyl-trans-oct-2-enoyl-ACP | cytosol | 4.2.1.0 | - | -
7-methyl-trans-oct-2-enoyl-ACP:NAD+ oxidoreductase (A-specific) | NADH + H+ + 7-methyl-trans-oct-2-enoyl-ACP → NAD + 7-methyl-octanoyl-ACP | cytosol | 1.3.1.0 | - | -
7-methyl-octanoyl-ACP:malonyl-[acyl-carrier-protein] C-acyltransferase (decarboxylating) | Malonyl-acyl-carrierprotein- + 7-methyl-octanoyl-ACP → CO2 + ACP + 9-methyl-3-oxo-decanoyl-ACP | cytosol | 2.3.1.0 | 1256230_._3_._peg_._1788 and 1256230_._3_._peg_._1793 | -
9-methyl-3-oxo-decanoyl-ACP:NADP+ oxidoreductase | NADPH + H+ + 9-methyl-3-oxo-decanoyl-ACP → NADP + 9-methyl-3-hydroxy-decanoyl-ACP | cytosol | 1.1.1.0 | - | -
9-methyl-3-hydroxy-decanoyl-ACP hydro-lyase | 9-methyl-3-hydroxy-decanoyl-ACP → H2O + 9-methyl-trans-dec-2-enoyl-ACP | cytosol | 4.2.1.0 | - | -
9-methyl-trans-dec-2-enoyl-ACP:NAD+ oxidoreductase (A-specific) | NADH + H+ + 9-methyl-trans-dec-2-enoyl-ACP → NAD + 9-methyl-decanoyl-ACP | cytosol | 1.3.1.0 | - | -
9-methyl-decanoyl-ACP:malonyl-[acyl-carrier-protein] C-acyltransferase (decarboxylating) | Malonyl-acyl-carrierprotein- + 9-methyl-decanoyl-ACP → CO2 + ACP + 11-methyl-3-oxo-dodecanoyl-ACP | cytosol | 2.3.1.0 | 1256230_._3_._peg_._1788 and 1256230_._3_._peg_._1793 | -
11-methyl-3-oxo-dodecanoyl-ACP:NADP+ oxidoreductase | NADPH + H+ + 11-methyl-3-oxo-dodecanoyl-ACP → NADP + 11-methyl-3-hydroxy-dodecanoyl-ACP | cytosol | 1.1.1.0 | - | -
11-methyl-3-hydroxy-dodecanoyl-ACP hydro-lyase | 11-methyl-3-hydroxy-dodecanoyl-ACP → H2O + 11-methyl-trans-dodec-2-enoyl-ACP | cytosol | 4.2.1.0 | - | -
11-methyl-trans-dodec-2-enoyl-ACP:NAD+ oxidoreductase (A-specific) | NADH + H+ + 11-methyl-trans-dodec-2-enoyl-ACP → NAD + 11-methyl-dodecanoyl-ACP | cytosol | 1.3.1.0 | - | -
11-methyl-dodecanoyl-ACP:malonyl-[acyl-carrier-protein] C-acyltransferase (decarboxylating) | Malonyl-acyl-carrierprotein- + 11-methyl-dodecanoyl-ACP → CO2 + ACP + 13-methyl-3-oxo-tetra-decanoyl-ACP | cytosol | 2.3.1.0 | 1256230_._3_._peg_._1788 and 1256230_._3_._peg_._1793 | -
13-methyl-3-oxo-tetra-decanoyl-ACP:NADP+ oxidoreductase | NADPH + H+ + 13-methyl-3-oxo-tetra-decanoyl-ACP → NADP + 13-methyl-3-hydroxy-tetra-decanoyl-ACP | cytosol | 1.1.1.0 | - | -
13-methyl-3-hydroxy-tetra-decanoyl-ACP hydro-lyase | 13-methyl-3-hydroxy-tetra-decanoyl-ACP → H2O + 13-methyl-trans-tetra-dec-2-enoyl-ACP | cytosol | 4.2.1.0 | - | -
13-methyl-trans-tetra-dec-2-enoyl-ACP:NAD+ oxidoreductase (A-specific) | NADH + H+ + 13-methyl-trans-tetra-dec-2-enoyl-ACP → NAD + 13-methyl-tetra-decanoyl-ACP | cytosol | 1.3.1.0 | - | -
13-methyl-tetra-decanoyl-ACP:malonyl-[acyl-carrier-protein] C-acyltransferase (decarboxylating) | Malonyl-acyl-carrierprotein- + 13-methyl-tetra-decanoyl-ACP → CO2 + ACP + 15-methyl-3-oxo-hexa-decanoyl-ACP | cytosol | 2.3.1.0 | 1256230_._3_._peg_._1788 and 1256230_._3_._peg_._1793 | -
15-methyl-3-oxo-hexa-decanoyl-ACP:NADP+ oxidoreductase | NADPH + H+ + 15-methyl-3-oxo-hexa-decanoyl-ACP → NADP + 15-methyl-3-hydroxy-hexa-decanoyl-ACP | cytosol | 1.1.1.0 | - | -
15-methyl-3-hydroxy-hexa-decanoyl-ACP hydro-lyase | 15-methyl-3-hydroxy-hexa-decanoyl-ACP → H2O + 15-methyl-trans-hexa-dec-2-enoyl-ACP | cytosol | 4.2.1.0 | - | -
15-methyl-trans-hexa-dec-2-enoyl-ACP:NAD+ oxidoreductase (A-specific) | NADH + H+ + 15-methyl-trans-hexa-dec-2-enoyl-ACP → NAD + 15-methyl-hexa-decanoyl-ACP | cytosol | 1.3.1.0 | - | -
4-methyl-3-oxo-hexanoyl-ACP:NADP+ oxidoreductase | NADPH + H+ + 4-methyl-3-oxo-hexanoyl-ACP → NADP + 4-methyl-3-hydroxy-hexanoyl-ACP | cytosol | 1.1.1.0 | - | -
4-methyl-3-hydroxy-hexanoyl-ACP hydro-lyase | 4-methyl-3-hydroxy-hexanoyl-ACP → H2O + 4-methyl-trans-hex-2-enoyl-ACP | cytosol | 4.2.1.0 | - | -
4-methyl-trans-hex-2-enoyl-ACP:NAD+ oxidoreductase (A-specific) | NADH + H+ + 4-methyl-trans-hex-2-enoyl-ACP → NAD + 4-methyl-hexanoyl-ACP | cytosol | 1.3.1.0 | - | -
4-methyl-hexanoyl-ACP:malonyl-[acyl-carrier-protein] C-acyltransferase (decarboxylating) | Malonyl-acyl-carrierprotein- + 4-methyl-hexanoyl-ACP → CO2 + ACP + 6-methyl-3-oxo-octanoyl-ACP | cytosol | 2.3.1.0 | 1256230_._3_._peg_._1788 and 1256230_._3_._peg_._1793 | -
6-methyl-3-oxo-octanoyl-ACP:NADP+ oxidoreductase | NADPH + H+ + 6-methyl-3-oxo-octanoyl-ACP → NADP + 6-methyl-3-hydroxy-octanoyl-ACP | cytosol | 1.1.1.0 | - | -
6-methyl-3-hydroxy-octanoyl-ACP hydro-lyase | 6-methyl-3-hydroxy-octanoyl-ACP → H2O + 6-methyl-trans-oct-2-enoyl-ACP | cytosol | 4.2.1.0 | - | -
6-methyl-trans-oct-2-enoyl-ACP:NAD+ oxidoreductase (A-specific) | NADH + H+ + 6-methyl-trans-oct-2-enoyl-ACP → NAD + 6-methyl-octanoyl-ACP | cytosol | 1.3.1.0 | - | -
6-methyl-octanoyl-ACP:malonyl-[acyl-carrier-protein] C-acyltransferase (decarboxylating) | Malonyl-acyl-carrierprotein- + 6-methyl-octanoyl-ACP → CO2 + ACP + 8-methyl-3-oxo-decanoyl-ACP | cytosol | 2.3.1.0 | 1256230_._3_._peg_._1788 and 1256230_._3_._peg_._1793 | -
8-methyl-3-oxo-decanoyl-ACP:NADP+ oxidoreductase | NADPH + H+ + 8-methyl-3-oxo-decanoyl-ACP → NADP + 8-methyl-3-hydroxy-decanoyl-ACP | cytosol | 1.1.1.0 | - | -
8-methyl-3-hydroxy-decanoyl-ACP hydro-lyase | 8-methyl-3-hydroxy-decanoyl-ACP → H2O + 8-methyl-trans-dec-2-enoyl-ACP | cytosol | 4.2.1.0 | - | -
8-methyl-trans-dec-2-enoyl-ACP:NAD+ oxidoreductase (A-specific) | NADH + H+ + 8-methyl-trans-dec-2-enoyl-ACP → NAD + 8-methyl-decanoyl-ACP | cytosol | 1.3.1.0 | - | -
8-methyl-decanoyl-ACP:malonyl-[acyl-carrier-protein] C-acyltransferase (decarboxylating) | Malonyl-acyl-carrierprotein- + 8-methyl-decanoyl-ACP → CO2 + ACP + 10-methyl-3-oxo-dodecanoyl-ACP | cytosol | 2.3.1.0 | 1256230_._3_._peg_._1788 and 1256230_._3_._peg_._1793 | -
10-methyl-3-oxo-dodecanoyl-ACP:NADP+ oxidoreductase | NADPH + H+ + 10-methyl-3-oxo-dodecanoyl-ACP → NADP + 10-methyl-3-hydroxy-dodecanoyl-ACP | cytosol | 1.1.1.0 | - | -
10-methyl-3-hydroxy-dodecanoyl-ACP hydro-lyase | 10-methyl-3-hydroxy-dodecanoyl-ACP → H2O + 10-methyl-trans-dodec-2-enoyl-ACP | cytosol | 4.2.1.0 | - | -
10-methyl-trans-dodec-2-enoyl-ACP:NAD+ oxidoreductase (A-specific) | NADH + H+ + 10-methyl-trans-dodec-2-enoyl-ACP → NAD + 10-methyl-dodecanoyl-ACP | cytosol | 1.3.1.0 | - | -
10-methyl-dodecanoyl-ACP:malonyl-[acyl-carrier-protein] C-acyltransferase (decarboxylating) | Malonyl-acyl-carrierprotein- + 10-methyl-dodecanoyl-ACP → CO2 + ACP + 12-methyl-3-oxo-tetra-decanoyl-ACP | cytosol | 2.3.1.0 | 1256230_._3_._peg_._1788 and 1256230_._3_._peg_._1793 | -
12-methyl-3-oxo-tetra-decanoyl-ACP:NADP+ oxidoreductase | NADPH + H+ + 12-methyl-3-oxo-tetra-decanoyl-ACP → NADP + 12-methyl-3-hydroxy-tetra-decanoyl-ACP | cytosol | 1.1.1.0 | - | -
12-methyl-3-hydroxy-tetra-decanoyl-ACP hydro-lyase | 12-methyl-3-hydroxy-tetra-decanoyl-ACP → H2O + 12-methyl-trans-tetra-dec-2-enoyl-ACP | cytosol | 4.2.1.0 | - | -
12-methyl-trans-tetra-dec-2-enoyl-ACP:NAD+ oxidoreductase (A-specific) | NADH + H+ + 12-methyl-trans-tetra-dec-2-enoyl-ACP → NAD + 12-methyl-tetra-decanoyl-ACP | cytosol | 1.3.1.0 | - | -
12-methyl-tetra-decanoyl-ACP:malonyl-[acyl-carrier-protein] C-acyltransferase (decarboxylating) | Malonyl-acyl-carrierprotein- + 12-methyl-tetra-decanoyl-ACP → CO2 + ACP + 14-methyl-3-oxo-hexa-decanoyl-ACP | cytosol | 2.3.1.0 | 1256230_._3_._peg_._1788 and 1256230_._3_._peg_._1793 | -
14-methyl-3-oxo-hexa-decanoyl-ACP:NADP+ oxidoreductase | NADPH + H+ + 14-methyl-3-oxo-hexa-decanoyl-ACP → NADP + 14-methyl-3-hydroxy-hexa-decanoyl-ACP | cytosol | 1.1.1.0 | - | -
14-methyl-3-hydroxy-hexa-decanoyl-ACP hydro-lyase | 14-methyl-3-hydroxy-hexa-decanoyl-ACP → H2O + 14-methyl-trans-hexa-dec-2-enoyl-ACP | cytosol | 4.2.1.0 | - | -
14-methyl-trans-hexa-dec-2-enoyl-ACP:NAD+ oxidoreductase (A-specific) | NADH + H+ + 14-methyl-trans-hexa-dec-2-enoyl-ACP → NAD + 14-methyl-hexa-decanoyl-ACP | cytosol | 1.3.1.0 | - | -
DNA replication | → DNA replication | cytosol | - | (1256230_._3_._peg_._2493 or 1256230_._3_._peg_._2495 or 1256230_._3_._peg_._2840 or 1256230_._3_._peg_._2899) and (1256230_._3_._peg_._2951 or 1256230_._3_._peg_._420) and 1256230_._3_._peg_._104 and 1256230_._3_._peg_._111 and 1256230_._3_._peg_._112 and 1256230_._3_._peg_._1381 and 1256230_._3_._peg_._1388 and 1256230_._3_._peg_._2231 and 1256230_._3_._peg_._2482 and 1256230_._3_._peg_._2483 and 1256230_._3_._peg_._2489 and 1256230_._3_._peg_._2490 and 1256230_._3_._peg_._29 and 1256230_._3_._peg_._322 and 1256230_._3_._peg_._342 and 1256230_._3_._peg_._60 and 1256230_._3_._peg_._67 and 1256230_._3_._peg_._68 and 1256230_._3_._peg_._78 | -
ATP:guanidinoethyyl-methyl-phosphate phosphotransferase | ATP + Guanidinoethyl methyl phosphate ⇌ ADP + H+ + N'-Phosphoguanidinoethyl methyl phosphate | cytosol | 2.7.3.7 | 1256230_._3_._peg_._1478 | -
ATP:D-ribose-5-phosphate 1-phosphotransferase | ATP + H+ + ribose-5-phosphate ⇌ ADP + Ribose 1,5-bisphosphate | cytosol | 2.7.1.18 | 1256230_._3_._peg_._646 | -
isopentadecanoyl-lipoteichoic acid synthesis (n=24), linked, glucose substituted | 24 UDP-glucose + Isopentadecanoyllipoteichoic acid (n=24), linked, unsubstituted ⇌ 24 UDP + Isopentadecanoyllipoteichoic acid (n=24), linked, glucose substituted | cytosol | 2.4.1.52 | 1256230_._3_._peg_._254 or 1256230_._3_._peg_._255 or 1256230_._3_._peg_._712 or 1256230_._3_._peg_._713 | -
rxn03463 | CMP-N-acetylneuraminate + GT1a ⇌ CMP + H+ + GQ1 | cytosol | 2.4.99.8 | 1256230_._3_._peg_._352 | -
Acylneuraminyl hydrolase | Neu5Ac + GT1b ⇌ H2O + GQ1 | cytosol | 3.2.1.18 | 1256230_._3_._peg_._1695 | -
Lactose galactohydrolase | H2O + LACT ⇌ D-Glucose + Galactose | cytosol | 3.2.1.108, 3.2.1.23 | 1256230_._3_._peg_._2583 or 1256230_._3_._peg_._2583 | -
Maltodextrin glucosidase (maltopentaose) | H2O + Maltopentaose ⇌ D-Glucose + Maltotetraose | cytosol | - | 1256230_._3_._peg_._1868 or 1256230_._3_._peg_._800 | -
D-Glucose-1-phosphate:D-glucose-1-phosphate 6-phosphotransferase | 2 H+ + 2 Glucose-1-phosphate ⇌ D-Glucose + D-glucose-1,6-biphosphate | cytosol | 2.7.1.41 | 1256230_._3_._peg_._1851 or 1256230_._3_._peg_._2664 or 1256230_._3_._peg_._2863 or 1256230_._3_._peg_._2864 | -
Maltodextrin glucosidase (maltohexaose) | H2O + Maltohexaose ⇌ D-Glucose + Maltopentaose | cytosol | - | 1256230_._3_._peg_._1868 or 1256230_._3_._peg_._800 | -
Maltodextrin glucosidase (maltotetraose) | H2O + Maltotetraose ⇌ D-Glucose + Amylotriose | cytosol | - | 1256230_._3_._peg_._1868 or 1256230_._3_._peg_._800 | -
D-glucose aldose-ketose-isomerase | D-Glucose ⇌ D-Fructose | cytosol | 5.3.1.5 | 1256230_._3_._peg_._2647 | -
Maltodextrin glucosidase (maltoheptaose) | H2O + Maltoheptaose ⇌ D-Glucose + Maltohexaose | cytosol | - | 1256230_._3_._peg_._1868 or 1256230_._3_._peg_._800 | -
beta-glucosidase (methyl-alpha-D-glucoside) | H2O + alpha-Methyl-D-glucoside ⇌ D-Glucose + Methanol | cytosol | 3.2.1.21 | 1256230_._3_._peg_._1695 | -
beta-glucosidase | H2O + beta-Methylglucoside ⇌ D-Glucose + Methanol | cytosol | 3.2.1.21 | 1256230_._3_._peg_._1695 | -
Gal-beta1->3GalNAc-beta1->4Gal-beta1->4Glc-beta1->1'Cer galactohydrolase | H2O + GA1 ⇌ Galactose + GA2 | cytosol | 3.2.1.23 | 1256230_._3_._peg_._2583 | -
rxn06752 | H2O + GM2 ⇌ Neu5Ac + GA2 | cytosol | 3.2.1.18 | 1256230_._3_._peg_._1695 | -
rxn06394 | Neu5Ac + LacCer ⇌ H2O + GM3 | cytosol | 3.2.1.18 | 1256230_._3_._peg_._1695 | -